A KEGG organism pathway
Organism: Bradyrhizobium sp. Ash2021 (Prokaryotes > Bacteria > Alphaproteobacteria > Bradyrhizobium)
Projected from a reference pathway through KEGG orthologs, so not all of it need apply to this organism.
Only part of this genome's gene assignments is listed here.

Reaction sequence 1
Step 1: Pyruvate => (S)-2-Acetolactate. (S)-2-Acetolactate + CO2 <=> 2 Pyruvate (R00226, EC 2.2.1.6). Catalysed by acetolactate synthase I/II/III large subunit: NL528_09535, NL528_16300, NL528_34165, NL528_34485, NL528_38220, NL528_38240; acetolactate synthase I/III small subunit: ilvN (NL528_34475).
Step 2: (S)-2-Acetolactate <=> 3-Hydroxy-3-methyl-2-oxobutanoic acid (R05071, EC 1.1.1.86). Catalysed by ketol-acid reductoisomerase: ilvC (NL528_34455).
Step 3: 3-Hydroxy-3-methyl-2-oxobutanoic acid <=> (R)-2,3-Dihydroxy-3-methylbutanoate. (R)-2,3-Dihydroxy-3-methylbutanoate + NADP+ <=> 3-Hydroxy-3-methyl-2-oxobutanoic acid + NADPH + H+ (R04440, EC 1.1.1.86). Catalysed by ketol-acid reductoisomerase: ilvC.
Alternative to steps 2-3: (S)-2-Acetolactate => (R)-2,3-Dihydroxy-3-methylbutanoate. (R)-2,3-Dihydroxy-3-methylbutanoate + NADP+ <=> (S)-2-Acetolactate + NADPH + H+ (R04439, EC 1.1.1.86). Catalysed by ketol-acid reductoisomerase: ilvC.
Step 4: (R)-2,3-Dihydroxy-3-methylbutanoate => 3-Methyl-2-oxobutanoic acid. (R)-2,3-Dihydroxy-3-methylbutanoate <=> 3-Methyl-2-oxobutanoic acid + H2O (R04441, EC 4.2.1.9). Catalysed by dihydroxy-acid dehydratase: ilvD (NL528_17320), ilvD (NL528_25030).
Step 5: 3-Methyl-2-oxobutanoic acid => L-Valine. L-Valine + 2-Oxoglutarate <=> 3-Methyl-2-oxobutanoic acid + L-Glutamate (R01214, EC 2.6.1.42). Catalysed by branched-chain amino acid aminotransferase: NL528_10230, NL528_29110, NL528_34170.
Step 6: New starting compound: 2-Oxobutanoate => (S)-2-Aceto-2-hydroxybutanoate. Pyruvate + 2-Oxobutanoate <=> (S)-2-Aceto-2-hydroxybutanoate + CO2 (R08648, EC 2.2.1.6). Catalysed by acetolactate synthase I/II/III large subunit: NL528_09535, NL528_16300, NL528_34165, NL528_34485, NL528_38220, NL528_38240; acetolactate synthase I/III small subunit: ilvN.
Step 7: (S)-2-Aceto-2-hydroxybutanoate <=> (R)-3-Hydroxy-3-methyl-2-oxopentanoate (R05069, EC 1.1.1.86). Catalysed by ketol-acid reductoisomerase: ilvC.
Step 8: (R)-3-Hydroxy-3-methyl-2-oxopentanoate <=> (R)-2,3-Dihydroxy-3-methylpentanoate. (R)-2,3-Dihydroxy-3-methylpentanoate + NADP+ <=> (R)-3-Hydroxy-3-methyl-2-oxopentanoate + NADPH + H+ (R05068, EC 1.1.1.86). Catalysed by ketol-acid reductoisomerase: ilvC.
Step 9: (R)-2,3-Dihydroxy-3-methylpentanoate => (S)-3-Methyl-2-oxopentanoic acid. (R)-2,3-Dihydroxy-3-methylpentanoate <=> (S)-3-Methyl-2-oxopentanoic acid + H2O (R05070, EC 4.2.1.9). Catalysed by dihydroxy-acid dehydratase: ilvD.
Step 10: (S)-3-Methyl-2-oxopentanoic acid => L-Isoleucine. L-Isoleucine + 2-Oxoglutarate <=> (S)-3-Methyl-2-oxopentanoic acid + L-Glutamate (R02199, EC 2.6.1.42). Catalysed by branched-chain amino acid aminotransferase: NL528_10230, NL528_29110, NL528_34170.

Reaction sequence 2
Step 1: 3-Methyl-2-oxobutanoic acid + Acetyl-CoA => alpha-Isopropylmalate. alpha-Isopropylmalate + CoA <=> Acetyl-CoA + 3-Methyl-2-oxobutanoic acid + H2O (R01213, EC 2.3.3.13). Catalysed by 2-isopropylmalate synthase: cimA (NL528_18895), NL528_34290.
Step 2: alpha-Isopropylmalate <=> (2R,3S)-3-Isopropylmalate. alpha-Isopropylmalate <=> 2-Isopropylmaleate + H2O (R03968, EC 4.2.1.33). Catalysed by 3-isopropylmalate/(R)-2-methylmalate dehydratase large subunit: leuC (NL528_02050), leuC (NL528_33155); 3-isopropylmalate/(R)-2-methylmalate dehydratase small subunit: leuD (NL528_02015), leuD (NL528_33150). Then: (2R,3S)-3-Isopropylmalate <=> 2-Isopropylmaleate + H2O (R04001, EC 4.2.1.33). Catalysed by 3-isopropylmalate/(R)-2-methylmalate dehydratase large subunit: leuC; 3-isopropylmalate/(R)-2-methylmalate dehydratase small subunit: leuD.
Step 3: (2R,3S)-3-Isopropylmalate => 4-Methyl-2-oxopentanoate. (2R,3S)-3-Isopropylmalate + NAD+ <=> (2S)-2-Isopropyl-3-oxosuccinate + NADH + H+ (R04426, EC 1.1.1.85). Catalysed by 3-isopropylmalate dehydrogenase: leuB (NL528_01970), NL528_15315, leuB (NL528_33145). Then: 4-Methyl-2-oxopentanoate + CO2 <=> (2S)-2-Isopropyl-3-oxosuccinate (R01652). Non-enzymatic.

Reaction sequence 3 (genes listed for only part of it)
Step 1: Pyruvate => (R)-2-Methylmalate. Reaction R07399.
Step 2: (R)-2-Methylmalate => 2-Methylmaleate. (R)-2-Methylmalate <=> 2-Methylmaleate + H2O (R03896, EC 4.2.1.35). Catalysed by 3-isopropylmalate/(R)-2-methylmalate dehydratase large subunit: leuC; 3-isopropylmalate/(R)-2-methylmalate dehydratase small subunit: leuD.
Step 3: 2-Methylmaleate => D-erythro-3-Methylmalate. 2-Methylmaleate + H2O <=> D-erythro-3-Methylmalate (R03898, EC 4.2.1.35). Catalysed by 3-isopropylmalate/(R)-2-methylmalate dehydratase large subunit: leuC; 3-isopropylmalate/(R)-2-methylmalate dehydratase small subunit: leuD.
Step 4: D-erythro-3-Methylmalate => 2-Oxobutanoate. 2-Oxobutanoate + CO2 + NADH + H+ <=> D-erythro-3-Methylmalate + NAD+ (R00994, EC 1.1.1.85). Catalysed by 3-isopropylmalate dehydrogenase: leuB, NL528_15315.

Further reactions
L-Threonine => 2-Oxobutanoate. L-Threonine <=> 2-Oxobutanoate + Ammonia (R00996, EC 4.3.1.19). Catalysed by threonine dehydratase: NL528_04985, NL528_31010, NL528_34480.
L-Leucine <=> 4-Methyl-2-oxopentanoate. L-Leucine + 2-Oxoglutarate <=> 4-Methyl-2-oxopentanoate + L-Glutamate (R01090, EC 2.6.1.42). Catalysed by branched-chain amino acid aminotransferase: NL528_10230, NL528_29110, NL528_34170.

The pathway described above: Valine, leucine and isoleucine biosynthesis - Bradyrhizobium sp. Ash2021
KEGG pathway braa00290
Class: Metabolism > Amino acid metabolism

Modules complete in this genome
Valine/isoleucine biosynthesis, pyruvate => valine / 2-oxobutanoate => isoleucine (M00019)
Isoleucine biosynthesis, threonine => 2-oxobutanoate => isoleucine (M00570)
Leucine biosynthesis, 2-oxoisovalerate => 2-oxoisocaproate (M00432)
